AGORA2 Staphylococcus aureus subsp aureus VRS11a: Squalene and cholesterol synthesis
Organism: Staphylococcus aureus subsp aureus VRS11a
5 reactions and 5 genes.

1. Hydroxymethylglutaryl CoA synthase, EC 2.3.3.10
   CoA + H+ + Hydroxymethylglutaryl-CoA <-> Acetoacetyl-CoA + Acetyl-CoA + H2O  (cytosol)
   Genes: MQU_RS17930

2. Mevalonate Kinase (ATP) Cytosol
   ATP + (R)-mevalonate -> (R)-5-phosphonatomevalonate(3-) + ADP + H+  (cytosol)
   Genes: MQU_RS08385

3. Phosphomevalonate Kinase, Cytosol
   (R)-5-phosphonatomevalonate(3-) + ATP -> (R)-5-Diphosphomevalonate + ADP  (cytosol)
   Genes: MQU_RS08395

4. Diphosphomevalonate Decarboxylase, Cytosol
   (R)-5-Diphosphomevalonate + ATP -> ADP + CO2 + Isopentenyl diphosphate + phosphate  (cytosol)
   Genes: MQU_RS08390

5. Isopentenyl-Diphosphate D-Isomerase, EC 5.3.3.2
   Isopentenyl diphosphate <-> Dimethylallyl diphosphate  (cytosol)
   Genes: MQU_RS16945